One subsystem of Andres (Talon-Jost/SynCom), a genome-scale metabolic model of an organism or community that the file does not name: 6 reactions and 20 genes.

1. 2-Aminomuconate semialdehyde:NAD+ 6-oxidoreductase, EC 1.2.1.32
   H2O + NAD + 2-Aminomuconate semialdehyde ⇌ 3 H+ + NADH + o-Aminomuconate  (cytosol)
   Genes: gnl_DSMZ_unitig_0_quiver_consensus_1266793_1265372 or gnl_DSMZ_unitig_0_quiver_consensus_1271596_1270181 or gnl_DSMZ_unitig_0_quiver_consensus_2336076_2337554 or gnl_DSMZ_unitig_0_quiver_consensus_240754_242169 or gnl_DSMZ_unitig_0_quiver_consensus_2675802_2677316 or gnl_DSMZ_unitig_0_quiver_consensus_3129301_3130752 or gnl_DSMZ_unitig_0_quiver_consensus_3474543_3475964 or gnl_DSMZ_unitig_0_quiver_consensus_3929091_3930542 or gnl_DSMZ_unitig_0_quiver_consensus_398703_397282 or gnl_DSMZ_unitig_0_quiver_consensus_4062040_4060589 or gnl_DSMZ_unitig_0_quiver_consensus_4098407_4096932 or gnl_DSMZ_unitig_0_quiver_consensus_4192404_4190944 or gnl_DSMZ_unitig_0_quiver_consensus_4339104_4340543 or gnl_DSMZ_unitig_0_quiver_consensus_5575875_5574460 or gnl_DSMZ_unitig_0_quiver_consensus_5932829_5931387 or gnl_DSMZ_unitig_0_quiver_consensus_6231957_6233459 or gnl_DSMZ_unitig_0_quiver_consensus_6529508_6530965 or gnl_DSMZ_unitig_0_quiver_consensus_6859512_6858040

2. 2-aminomuconate aminohydrolase, EC 3.5.99.5
   H2O + H+ + o-Aminomuconate → NH3 + 4-Oxalocrotonate  (cytosol)
   Genes: gnl_DSMZ_unitig_0_quiver_consensus_4344162_4344581

3. 4-Oxalocrotonate carboxy-lyase, EC 4.1.1.77
   H+ + 4-Oxalocrotonate → CO2 + Oxopent-4-enoate  (cytosol)
   Genes: gnl_DSMZ_unitig_0_quiver_consensus_4343371_4344039

4. 2-hydroxy-5-methyl-cis,cis-muconic semialdehyde:NAD+ 6-oxidoreductase, EC 1.2.1.32
   H2O + NAD + 2-Hydroxy-5-methyl-cis,cis-muconic semialdehyde ⇌ 2 H+ + NADH + 2-Hydroxy-5-methyl-cis,cis-muconate  (cytosol)
   Genes: gnl_DSMZ_unitig_0_quiver_consensus_1266793_1265372 or gnl_DSMZ_unitig_0_quiver_consensus_1271596_1270181 or gnl_DSMZ_unitig_0_quiver_consensus_2336076_2337554 or gnl_DSMZ_unitig_0_quiver_consensus_240754_242169 or gnl_DSMZ_unitig_0_quiver_consensus_2675802_2677316 or gnl_DSMZ_unitig_0_quiver_consensus_3129301_3130752 or gnl_DSMZ_unitig_0_quiver_consensus_3474543_3475964 or gnl_DSMZ_unitig_0_quiver_consensus_3929091_3930542 or gnl_DSMZ_unitig_0_quiver_consensus_398703_397282 or gnl_DSMZ_unitig_0_quiver_consensus_4062040_4060589 or gnl_DSMZ_unitig_0_quiver_consensus_4098407_4096932 or gnl_DSMZ_unitig_0_quiver_consensus_4192404_4190944 or gnl_DSMZ_unitig_0_quiver_consensus_4339104_4340543 or gnl_DSMZ_unitig_0_quiver_consensus_5575875_5574460 or gnl_DSMZ_unitig_0_quiver_consensus_5932829_5931387 or gnl_DSMZ_unitig_0_quiver_consensus_6231957_6233459 or gnl_DSMZ_unitig_0_quiver_consensus_6529508_6530965 or gnl_DSMZ_unitig_0_quiver_consensus_6859512_6858040

5. 2-Oxo-5-methyl-cis-muconate carboxy-lyase, EC 4.1.1.77
   H+ + 2-Oxo-5-methyl-cis-muconate → CO2 + 2-Hydroxy-cis-hex-2,4-dienoate  (cytosol)
   Genes: gnl_DSMZ_unitig_0_quiver_consensus_4343371_4344039

6. 4-oxalocrotonate carboxy-lyase, EC 4.1.1.77
   H+ + (2Z)-5-oxohex-2-enedioate → CO2 + 2-keto-4-pentenoate  (cytosol)
   Genes: gnl_DSMZ_unitig_0_quiver_consensus_4343371_4344039

Genes: gnl_DSMZ_unitig_0_quiver_consensus_4343371_4344039, gnl_DSMZ_unitig_0_quiver_consensus_4344162_4344581, gnl_DSMZ_unitig_0_quiver_consensus_1266793_1265372, gnl_DSMZ_unitig_0_quiver_consensus_1271596_1270181, gnl_DSMZ_unitig_0_quiver_consensus_2336076_2337554, gnl_DSMZ_unitig_0_quiver_consensus_240754_242169, gnl_DSMZ_unitig_0_quiver_consensus_2675802_2677316, gnl_DSMZ_unitig_0_quiver_consensus_3129301_3130752, gnl_DSMZ_unitig_0_quiver_consensus_3474543_3475964, gnl_DSMZ_unitig_0_quiver_consensus_3929091_3930542, gnl_DSMZ_unitig_0_quiver_consensus_398703_397282, gnl_DSMZ_unitig_0_quiver_consensus_4062040_4060589, gnl_DSMZ_unitig_0_quiver_consensus_4098407_4096932, gnl_DSMZ_unitig_0_quiver_consensus_4192404_4190944, gnl_DSMZ_unitig_0_quiver_consensus_4339104_4340543, gnl_DSMZ_unitig_0_quiver_consensus_5575875_5574460, gnl_DSMZ_unitig_0_quiver_consensus_5932829_5931387, gnl_DSMZ_unitig_0_quiver_consensus_6231957_6233459, gnl_DSMZ_unitig_0_quiver_consensus_6529508_6530965, gnl_DSMZ_unitig_0_quiver_consensus_6859512_6858040

Subsystem: 4-nitrotoluene degradation II